Generic genome-scale metabolic model of Homo sapiens (jyryu3161/troppo): Cholesterol biosynthesis 1 (Bloch pathway)
Organism: Homo sapiens
19 reactions and 14 genes.

1. HMR_1440, EC 1.1.1.34
   2 H+ + HMG-CoA + 2 NADPH → (R)-mevalonate + CoA + 2 NADP+  (cytosol)
   Genes: HMGCR
   Evidence: PMID 10698924, 11108725, 12454262, 3745272, 3883347
   KEGG R02082; MetaNetX MNXR100659, MNXR107304

2. HMR_1448, EC 2.7.4.2
   (R)-5-diphosphomevalonate + ADP ⇌ (R)-5-phosphomevalonate + ATP  (cytosol)
   Genes: PMVK
   Evidence: PMID 16519518, 14729858, 10191291, 11108725, 12121718, 14729858, 17180682, 8663599
   KEGG R03245; MetaNetX MNXR103043, MNXR124726

3. Farnesyl-Diphosphate:Farnesyl-Diphosphate Farnesyltransferase, EC 2.5.1.21
   PPi + presqualene-PP ⇌ 2 farnesyl-PP  (cytosol)
   Genes: FDFT1
   Evidence: PMID 10896663, 11108725, 1527001, 17180682, 7864626, 8509416
   KEGG R00702; MetaNetX MNXR103264

4. Presqualene-Diphosphate Diphosphate-Lyase (Reducing, Squalene-Forming), EC 2.5.1.21
   H+ + NADPH + presqualene-PP → NADP+ + PPi + squalene  (cytosol)
   Genes: FDFT1
   Evidence: PMID 10896663, 10449533, 1527001, 7864626, 8509416
   KEGG R02872; MetaNetX MNXR104539

5. HMR_1470, EC 1.14.13.132
   H+ + NADPH + O2 + squalene → H2O + NADP+ + squalene 2,3-oxide  (cytosol)
   Genes: SQLE
   Evidence: PMID 10666321, 10484604, 10666321, 11108725, 7946524, 8993542
   KEGG R02874; MetaNetX MNXR104447

6. HMR_1473, EC 5.4.99.7
   squalene 2,3-oxide → lanosterol  (cytosol)
   Genes: LSS
   Evidence: PMID 8593458, 5918048, 10484604, 11108725, 7639730, 7946524, 8993542
   KEGG R03199; MetaNetX MNXR101117, MNXR124219

7. HMR_1484, EC 1.3.1.70
   4,4-dimethyl-5alpha-cholesta-8,14,24-trien-3beta-ol + H+ + NADPH → 14-demethyllanosterol + NADP+  (cytosol)
   Genes: LBR or TM7SF2
   Evidence: PMID 16784888, 11969204, 7946524
   KEGG R05639; MetaNetX MNXR109728, MNXR124241

8. Methylsterol Monooxygenase, EC 1.14.13.72
   14-demethyllanosterol + H+ + NADPH + O2 → 4alpha-hydroxymethyl-4beta-methyl-5alpha-cholesta-8,24-dien-3beta-ol + H2O + NADP+  (cytosol)
   Genes: MSMO1 or FAXDC2
   KEGG R07509

9. Methylsterol Monooxygenase, EC 1.14.13.72
   4alpha-hydroxymethyl-4beta-methyl-5alpha-cholesta-8,24-dien-3beta-ol + H+ + NADPH + O2 → 4alpha-formyl-4beta-methyl-5alpha-cholesta-8,24-dien-3beta-ol + 2 H2O + NADP+  (cytosol)
   Genes: MSMO1 or FAXDC2

10. Methylsterol Monooxygenase, EC 1.14.13.72
   4alpha-formyl-4beta-methyl-5alpha-cholesta-8,24-dien-3beta-ol + H+ + NADPH + O2 → 4alpha-carboxy-4beta-methyl-5alpha-cholesta-8,24-dien-3beta-ol + H2O + NADP+  (cytosol)
   Genes: MSMO1 or FAXDC2

11. 3Beta-Hydroxysteroid-4Alpha-Carboxylate 3-Dehydrogenase (Decarboxylating), EC 1.1.1.170
   4alpha-carboxy-4beta-methyl-5alpha-cholesta-8,24-dien-3beta-ol + NADP+ → 3-keto-4-methylzymosterol + CO2 + H+ + NADPH  (cytosol)
   Genes: NSDHL or MAGEA2B or MAGEA2
   Evidence: PMID 10369263, 11969204, 12837764, 14506130, 7946524
   KEGG R07494; MetaNetX MNXR111122

12. 3Beta-Hydroxysteroid 3-Dehydrogenase, EC 1.1.1.270
   3-keto-4-methylzymosterol + 3 H+ + NADP+ ⇌ 4alpha-methylzymosterol + NADPH  (cytosol)
   Genes: HSD17B7
   Evidence: PMID 11969204, 10544267, 12732193, 12829805
   KEGG R07495; MetaNetX MNXR111123, MNXR124772

13. Methylsterol Monooxygenase, EC 1.14.13.72
   4alpha-methylzymosterol + H+ + NADPH + O2 → 4alpha-hydroxymethyl-5alpha-cholesta-8,24-dien-3beta-ol + H2O + NADP+  (cytosol)
   Genes: MSMO1 or FAXDC2

14. Methylsterol Monooxygenase, EC 1.14.13.72
   4alpha-hydroxymethyl-5alpha-cholesta-8,24-dien-3beta-ol + H+ + NADPH + O2 → 4alpha-formyl-5alpha-cholesta-8,24-dien-3beta-ol + 2 H2O + NADP+  (cytosol)
   Genes: MSMO1 or FAXDC2

15. Methylsterol Monooxygenase, EC 1.14.13.72
   4alpha-formyl-5alpha-cholesta-8,24-dien-3beta-ol + H+ + NADPH + O2 → 4alpha-carboxy-5alpha-cholesta-8,24-dien-3beta-ol + H2O + NADP+  (cytosol)
   Genes: MSMO1 or FAXDC2

16. 3Beta-Hydroxysteroid-4Alpha-Carboxylate 3-Dehydrogenase (Decarboxylating), EC 1.1.1.170
   4alpha-carboxy-5alpha-cholesta-8,24-dien-3beta-ol + NADP+ → 5alpha-cholesta-8,24-dien-3-one + CO2 + H+ + NADPH  (cytosol)
   Genes: NSDHL
   Evidence: PMID 14506130
   MetaNetX MNXR124242

17. 3Beta-Hydroxysteroid 3-Dehydrogenase, EC 1.1.1.270
   5alpha-cholesta-8,24-dien-3-one + H+ + NADPH → NADP+ + zymosterol  (cytosol)
   Genes: HSD17B7
   Evidence: PMID 11969204
   MetaNetX MNXR124771

18. HMR_1512, EC 5.3.3.5
   zymosterol → 5alpha-cholesta-7,24-dien-3beta-ol  (cytosol)
   Genes: EBP
   Evidence: PMID 10391218, 10391219, 12133002, 2422166, 7946524
   KEGG R04804; MetaNetX MNXR109128, MNXR96689

19. HMR_1496, EC 1.1.1.170
   4alpha-carboxy-4beta-methyl-5alpha-cholesta-8,24-dien-3beta-ol + NAD+ → 3-keto-4-methylzymosterol + CO2 + H+ + NADH  (cytosol)
   Genes: NSDHL
   Evidence: PMID 14506130, 10369263, 11969204, 12837764, 14506130, 7946524
   MetaNetX MNXR124238